Pathway: Biosynthesis of secondary metabolites - Neisseria shayeganii (part 2 of 2)
KEGG pathway nsg01110
Organism: Neisseria shayeganii (Prokaryotes > Bacteria > Betaproteobacteria > Neisseria)
Projected from a reference pathway through KEGG orthologs, so not all of it need apply to this organism.

## Further reactions
* Glycine <=> L-Serine. 5,10-Methylenetetrahydrofolate + Glycine + H2O <=> Tetrahydrofolate + L-Serine (R00945, EC 2.1.2.1). Catalysed by glycine hydroxymethyltransferase: H3L94_05550.
* Hydroxypyruvate <=> D-Glycerate. D-Glycerate + NAD+ <=> Hydroxypyruvate + NADH + H+ (R01388, EC 1.1.1.29). Catalysed by glycerate dehydrogenase: H3L94_11670.
* Glycine <=> Ammonia. Glycine + Tetrahydrofolate + NAD+ <=> 5,10-Methylenetetrahydrofolate + Ammonia + CO2 + NADH + H+ (R01221, EC 1.4.1.27). Catalysed by glycine cleavage system P protein (glycine dehydrogenase): gcvP (H3L94_00410); dihydrolipoyl dehydrogenase: H3L94_02350, lpdA (H3L94_06670), lpdA (H3L94_06965); glycine cleavage system T protein (aminomethyltransferase): gcvT (H3L94_10945); glycine cleavage system H protein: gcvH (H3L94_10950).
* 1,4-Dihydroxy-2-naphthoate + all-trans-Polyprenyl diphosphate <=> Demethylmenaquinol. all-trans-Polyprenyl diphosphate + 1,4-Dihydroxy-2-naphthoate <=> Demethylmenaquinol + Diphosphate + CO2 (R10757, EC 2.5.1.74). Catalysed by 1,4-dihydroxy-2-naphthoate polyprenyltransferase: menA (H3L94_05995).
* Demethylmenaquinol <=> Menaquinol. Demethylmenaquinol + S-Adenosyl-L-methionine <=> Menaquinol + S-Adenosyl-L-homocysteine (R09736, EC 2.1.1.163). Catalysed by demethylmenaquinone methyltransferase / 2-methoxy-6-polyprenyl-1,4-benzoquinol methylase: ubiE.
* D-Mannose 6-phosphate <=> D-Mannose 1-phosphate (R01818, EC 5.4.2.8). Catalysed by phosphomannomutase / phosphoglucomutase: H3L94_06110.
* Uroporphyrinogen III <=> Precorrin 2. 2 S-Adenosyl-L-methionine + Uroporphyrinogen III <=> 2 S-Adenosyl-L-homocysteine + Precorrin 2 (R03194, EC 2.1.1.107). Catalysed by uroporphyrin-III C-methyltransferase: H3L94_08635.
* Anthraniloyl-CoA <=> 2-Methylquinolin-4-ol. Anthraniloyl-CoA + 2 Malonyl-CoA <=> 2-Methylquinolin-4-ol + 3 CO2 + 3 CoA (R12049, EC 2.3.1.-). Catalysed by acyl carrier protein: acpP (H3L94_00625), H3L94_02535, H3L94_03210, H3L94_03215.
* Indoleglycerol phosphate <=> Indole. Indoleglycerol phosphate <=> Indole + D-Glyceraldehyde 3-phosphate (R02340, EC 4.2.1.20). Catalysed by tryptophan synthase alpha chain: H3L94_07085; tryptophan synthase beta chain: trpB.
* L-Methionine <=> S-Adenosyl-L-methionine. Orthophosphate + Diphosphate + S-Adenosyl-L-methionine <=> ATP + L-Methionine + H2O (R00177, EC 2.5.1.6). Catalysed by S-adenosylmethionine synthetase: H3L94_10010.
* Prephenate <=> L-Arogenate. Oxaloacetate + L-Arogenate <=> L-Aspartate + Prephenate (R01731, EC 2.6.1.57). Catalysed by aromatic-amino-acid transaminase: H3L94_09225.
* L-Arogenate <=> L-Phenylalanine. L-Arogenate <=> L-Phenylalanine + H2O + CO2 (R00691, EC 4.2.1.51, 4.2.1.91). Catalysed by cyclohexadienyl dehydratase: H3L94_02465; chorismate mutase / prephenate dehydratase: pheA.
* L-Glutamate + L-Cysteine => gamma-L-Glutamyl-L-cysteine. ATP + L-Glutamate + L-Cysteine <=> ADP + Orthophosphate + gamma-L-Glutamyl-L-cysteine (R00894, EC 6.3.2.2). Catalysed by glutamate---cysteine ligase: gshA (H3L94_07390).
* trans,trans-Farnesyl diphosphate <=> di-trans,poly-cis-Undecaprenyl diphosphate. trans,trans-Farnesyl diphosphate + 8 Isopentenyl diphosphate <=> di-trans,poly-cis-Undecaprenyl diphosphate + 8 Diphosphate (R06447, EC 2.5.1.31). Catalysed by undecaprenyl diphosphate synthase: uppS (H3L94_00850).
* trans,trans-Farnesyl diphosphate <=> all-trans-Octaprenyl diphosphate. trans,trans-Farnesyl diphosphate + 5 Isopentenyl diphosphate <=> all-trans-Octaprenyl diphosphate + 5 Diphosphate (R09248, EC 2.5.1.90). Catalysed by octaprenyl-diphosphate synthase: H3L94_03790.
* S-Farnesyl protein <=> Protein C-terminal S-farnesyl-L-cysteine. S-Farnesyl protein + H2O <=> Protein C-terminal S-farnesyl-L-cysteine + Peptide (R09845, EC 3.4.24.84). Catalysed by STE24 endopeptidase: H3L94_00925.
* Acyl-carrier protein + Malonyl-CoA <=> Malonyl-[acyl-carrier protein]. Malonyl-CoA + Acyl-carrier protein <=> CoA + Malonyl-[acyl-carrier protein] (R01626, EC 2.3.1.39). Catalysed by [acyl-carrier-protein] S-malonyltransferase: fabD (H3L94_08475).
* Acetyl-CoA <=> Malonyl-CoA. ATP + Acetyl-CoA + HCO3- <=> ADP + Orthophosphate + Malonyl-CoA (R00742, EC 6.4.1.2). Catalysed by acetyl-CoA carboxylase, biotin carboxylase subunit: accC (H3L94_01165); acetyl-CoA carboxylase carboxyl transferase subunit alpha: H3L94_04140; acetyl-CoA carboxylase carboxyl transferase subunit beta: H3L94_07090; acetyl-CoA carboxylase biotin carboxyl carrier protein: H3L94_01155.
* Acetaldehyde <=> Acetate. Acetaldehyde + NAD+ + H2O <=> Acetate + NADH + H+ (R00710, EC 1.2.1.3). Catalysed by aldehyde dehydrogenase (NAD+): H3L94_10745.
* Acetate <=> Acetyl-CoA. ATP + Acetate + CoA <=> AMP + Diphosphate + Acetyl-CoA (R00235, EC 6.2.1.1). Catalysed by acetyl-CoA synthetase: acs (H3L94_00700).
* Propanoyl-CoA + Acetyl-CoA <=> 2-Methylacetoacetyl-CoA. Propanoyl-CoA + Acetyl-CoA <=> CoA + 2-Methylacetoacetyl-CoA (R00927, EC 2.3.1.16). Catalysed by acetyl-CoA acyltransferase: H3L94_00500.
* Acetaldehyde <=> Acetate. Acetaldehyde + NADP+ + H2O <=> Acetate + NADPH + H+ (R00711, EC 1.2.1.-). Catalysed by aldehyde dehydrogenase: H3L94_03410.
* Malonyl-CoA <=> Dodecanoyl-[acyl-carrier protein]. Malonyl-CoA + Acetyl-CoA <=> Dodecanoyl-[acyl-carrier protein] (R11671). Catalysed by 3-oxoacyl-[acyl-carrier protein] reductase: fabG (H3L94_04080), fabG (H3L94_08480), H3L94_10020; enoyl-[acyl-carrier protein] reductase I: fabI (H3L94_01450); [acyl-carrier-protein] S-malonyltransferase: fabD.
* Pyruvate <=> Phosphoenolpyruvate. ATP + Pyruvate + H2O <=> AMP + Phosphoenolpyruvate + Orthophosphate (R00199, EC 2.7.9.2). Catalysed by pyruvate, water dikinase: ppsA (H3L94_03310).
* Pyruvate <=> Acetyl-CoA. Pyruvate + CoA + NAD+ <=> Acetyl-CoA + CO2 + NADH + H+ (R00209, EC 1.2.1.104). Catalysed by pyruvate dehydrogenase E1 component: aceE (H3L94_06855); dihydrolipoyl dehydrogenase: H3L94_02350, lpdA; pyruvate dehydrogenase E2 component (dihydrolipoyllysine-residue acetyltransferase): aceF (H3L94_06890).
* 4-Coumarate <=> 4-Hydroxystyrene. 4-Coumarate <=> 4-Hydroxystyrene + CO2 (R02952, EC 4.1.1.102). Catalysed by flavin prenyltransferase: H3L94_01725.
* L-Tyrosine <=> 3-(4-Hydroxyphenyl)pyruvate. L-Tyrosine + 2-Oxoglutarate <=> 3-(4-Hydroxyphenyl)pyruvate + L-Glutamate (R00734, EC 2.6.1.57, 2.6.1.9). Catalysed by histidinol-phosphate aminotransferase: H3L94_02445; aromatic-amino-acid transaminase: H3L94_09225.
* Dimethylallyl diphosphate <=> tRNA containing 6-isopentenyladenosine. Dimethylallyl diphosphate + tRNA adenine <=> Diphosphate + tRNA containing 6-isopentenyladenosine (R01122, EC 2.5.1.75). Catalysed by tRNA dimethylallyltransferase: miaA (H3L94_03765).
* Dimethylallyl diphosphate <=> 1-Hydroxy-2-methyl-2-butenyl 4-diphosphate. Dimethylallyl diphosphate + 2 Oxidized ferredoxin + H2O <=> 1-Hydroxy-2-methyl-2-butenyl 4-diphosphate + 2 Reduced ferredoxin + 2 H+ (R08210, EC 1.17.7.4). Catalysed by 4-hydroxy-3-methylbut-2-en-1-yl diphosphate reductase: ispH.
* Menaquinone <=> Menaquinol. Menaquinone + H+ + NADH <=> Menaquinol + NAD+ (R02964, EC 1.6.5.2). Catalysed by NAD(P)H dehydrogenase (quinone): wrbA (H3L94_03540).
* Phylloquinol <=> Phylloquinone. Phylloquinone + NADH + H+ <=> Phylloquinol + NAD+ (R03816, EC 1.6.5.2). Catalysed by NAD(P)H dehydrogenase (quinone): wrbA.
* 2-Oxoglutarate <=> Succinyl-CoA. 2-Oxoglutarate + CoA + NAD+ <=> Succinyl-CoA + CO2 + NADH + H+ (R08549, EC 1.2.1.105). Catalysed by 2-oxoglutarate dehydrogenase E1 component: H3L94_06790; dihydrolipoyl dehydrogenase: H3L94_02350, lpdA; 2-oxoglutarate dehydrogenase E2 component (dihydrolipoamide succinyltransferase): odhB (H3L94_06795).
* L-Glutamate <=> L-Glutamyl 5-phosphate. ATP + L-Glutamate <=> ADP + L-Glutamyl 5-phosphate (R00239, EC 2.7.2.11). Catalysed by glutamate 5-kinase: H3L94_00810.
* L-Glutamate <=> N-Acetyl-L-glutamate. Acetyl-CoA + L-Glutamate <=> CoA + N-Acetyl-L-glutamate (R00259, EC 2.3.1.1). Catalysed by glutamate N-acetyltransferase / amino-acid N-acetyltransferase: argJ (H3L94_04055); amino-acid N-acetyltransferase: argA (H3L94_10250).
* N-Acetyl-L-glutamate <=> N-Acetyl-L-glutamate 5-phosphate. ATP + N-Acetyl-L-glutamate <=> ADP + N-Acetyl-L-glutamate 5-phosphate (R02649, EC 2.7.2.8). Catalysed by acetylglutamate kinase: argB (H3L94_05450).
* Uroporphyrinogen I <=> Coproporphyrinogen I. Uroporphyrinogen I <=> Coproporphyrinogen I + 4 CO2 (R04972, EC 4.1.1.37). Catalysed by uroporphyrinogen decarboxylase: H3L94_02860.
* Heme <=> Biliverdin-IX-delta. Heme + 3 Reduced acceptor + 3 Oxygen <=> Biliverdin-IX-delta + CO + Fe2+ + 3 Acceptor + 3 H2O (R11816, EC 1.14.99.58). Catalysed by heme oxygenase (biliverdin-IX-beta and delta-forming): H3L94_03050.
* 3-Phospho-D-glycerate <=> 3-Phospho-D-glyceroyl phosphate. ATP + 3-Phospho-D-glycerate <=> ADP + 3-Phospho-D-glyceroyl phosphate (R01512, EC 2.7.2.3). Catalysed by phosphoglycerate kinase: H3L94_03290.
* L-Serine <=> Pyruvate. L-Serine <=> Pyruvate + Ammonia (R00220, EC 4.3.1.19). Catalysed by threonine dehydratase: ilvA (H3L94_03260).
* L-Serine <=> O-Phospho-L-serine. O-Phospho-L-serine + H2O <=> L-Serine + Orthophosphate (R00582, EC 3.1.3.3). Catalysed by phosphoserine phosphatase: serB (H3L94_01935).
* O-Phospho-L-serine <=> 3-Phosphonooxypyruvate. O-Phospho-L-serine + 2-Oxoglutarate <=> 3-Phosphonooxypyruvate + L-Glutamate (R04173, EC 2.6.1.52). Catalysed by phosphoserine aminotransferase: serC (H3L94_06010).
* 2-(2'-Methylthio)ethylmalic acid <=> 3-(2'-Methylthio)ethylmalic acid (R08620, EC 4.2.1.170). Catalysed by 3-isopropylmalate/(R)-2-methylmalate dehydratase large subunit: leuC.
* 2-Oxo-5-methylthiopentanoic acid <=> Homomethionine. 2-Oxo-5-methylthiopentanoic acid + L-Amino acid <=> Homomethionine + 2-Oxo acid (R08622, EC 2.6.1.-). Catalysed by branched-chain amino acid aminotransferase: ilvE.
* L-Homocysteine <=> L-Methionine. 5-Methyltetrahydropteroyltri-L-glutamate + L-Homocysteine <=> Tetrahydropteroyltri-L-glutamate + L-Methionine (R04405, EC 2.1.1.14). Catalysed by 5-methyltetrahydropteroyltriglutamate--homocysteine methyltransferase: metE (H3L94_11245).
* D-Glycerate <=> 2-Phospho-D-glycerate. D-Glycerate + ATP <=> 2-Phospho-D-glycerate + ADP (R08572, EC 2.7.1.165). Catalysed by glycerate 2-kinase: H3L94_09685.
* 2-Phospho-D-glycerate <=> Phosphoenolpyruvate. 2-Phospho-D-glycerate <=> Phosphoenolpyruvate + H2O (R00658, EC 4.2.1.11). Catalysed by enolase 1/2/3: eno (H3L94_02755).
* 2-Phospho-D-glycerate <=> 3-Phospho-D-glycerate (R01518, EC 5.4.2.12). Catalysed by 2,3-bisphosphoglycerate-independent phosphoglycerate mutase: H3L94_03590.
* Ammonia <=> L-Glutamine. L-Glutamine + H2O <=> L-Glutamate + Ammonia (R00256, EC 6.3.5.5). Catalysed by carbamoyl-phosphate synthase large subunit: carB; carbamoyl-phosphate synthase small subunit: carA.
* L-Proline <=> (S)-1-Pyrroline-5-carboxylate. L-Proline + NAD+ <=> (S)-1-Pyrroline-5-carboxylate + NADH + H+ (R01248, EC 1.5.1.2). Catalysed by pyrroline-5-carboxylate reductase: H3L94_08830.
* L-Proline <=> (S)-1-Pyrroline-5-carboxylate. L-Proline + NADP+ <=> (S)-1-Pyrroline-5-carboxylate + NADPH + H+ (R01251, EC 1.5.1.2). Catalysed by pyrroline-5-carboxylate reductase: H3L94_08830.
* L-Proline <=> (S)-1-Pyrroline-5-carboxylate. L-Proline + Quinone <=> (S)-1-Pyrroline-5-carboxylate + Hydroquinone (R01253, EC 1.5.5.2). Catalysed by RHH-type transcriptional regulator, proline utilization regulon repressor / proline dehydrogenase / delta 1-pyrroline-5-carboxylate dehydrogenase: putA (H3L94_10630).
* Links D-Glyceraldehyde and D-Glycerate. D-Glyceraldehyde + NAD+ + H2O <=> D-Glycerate + NADH + H+ (R01752, EC 1.2.1.3). Catalysed by aldehyde dehydrogenase (NAD+): H3L94_10745.
* CDP-diacylglycerol <=> Phosphatidylserine. CDP-diacylglycerol + L-Serine <=> CMP + Phosphatidylserine (R01800, EC 2.7.8.8). Catalysed by CDP-diacylglycerol---serine O-phosphatidyltransferase: pssA (H3L94_05700).
* Phosphatidylserine <=> Phosphatidylethanolamine. Phosphatidylserine <=> Phosphatidylethanolamine + CO2 (R02055, EC 4.1.1.65). Catalysed by phosphatidylserine decarboxylase: H3L94_00920.
* Phosphatidate <=> CDP-diacylglycerol. CTP + Phosphatidate <=> Diphosphate + CDP-diacylglycerol (R01799, EC 2.7.7.41). Catalysed by phosphatidate cytidylyltransferase: H3L94_11565.
* Phosphatidate <=> 1-Acyl-sn-glycerol 3-phosphate. Phosphatidate + CoA <=> 1-Acyl-sn-glycerol 3-phosphate + Acyl-CoA (R02241, EC 2.3.1.51). Catalysed by 1-acyl-sn-glycerol-3-phosphate acyltransferase: H3L94_01050, H3L94_05720, H3L94_07735.
* 1,2-Diacyl-sn-glycerol <=> Phosphatidate. ATP + 1,2-Diacyl-sn-glycerol <=> ADP + Phosphatidate (R02240, EC 2.7.1.107). Catalysed by diacylglycerol kinase (ATP): H3L94_02040, H3L94_02045.
* Phosphatidylcholine <=> (9Z,12Z,15Z)-Octadecatrienoic acid. Phosphatidylcholine + H2O <=> 1-Acyl-sn-glycero-3-phosphocholine + (9Z,12Z,15Z)-Octadecatrienoic acid (R07859, EC 3.1.1.4). Catalysed by phospholipase A1/A2: H3L94_06015.
* Phosphatidylcholine <=> (9Z,12Z,15Z)-Octadecatrienoic acid. Phosphatidylcholine + H2O <=> 2-Acyl-sn-glycero-3-phosphocholine + (9Z,12Z,15Z)-Octadecatrienoic acid (R07860, EC 3.1.1.32). Catalysed by phospholipase A1/A2: H3L94_06015.
* ADP <=> ATP. ATP + NDP <=> ADP + Nucleoside triphosphate (R00331, EC 2.7.4.6). Catalysed by nucleoside-diphosphate kinase: ndk (H3L94_03680).
* L-Glutamate 5-semialdehyde <=> L-Glutamyl 5-phosphate. L-Glutamate 5-semialdehyde + Orthophosphate + NADP+ <=> L-Glutamyl 5-phosphate + NADPH + H+ (R03313, EC 1.2.1.41). Catalysed by glutamate-5-semialdehyde dehydrogenase: H3L94_02905.
* N-Acetyl-L-glutamate 5-semialdehyde <=> N-Acetyl-L-glutamate 5-phosphate. N-Acetyl-L-glutamate 5-semialdehyde + Orthophosphate + NADP+ <=> N-Acetyl-L-glutamate 5-phosphate + NADPH + H+ (R03443, EC 1.2.1.38). Catalysed by N-acetyl-gamma-glutamyl-phosphate reductase: H3L94_05070.
* S-Adenosylmethioninamine + Putrescine <=> Spermidine. S-Adenosylmethioninamine + Putrescine <=> 5'-Methylthioadenosine + Spermidine (R01920, EC 2.5.1.16). Catalysed by spermidine synthase: H3L94_01930, H3L94_03645.
* sn-Glycerol 3-phosphate <=> Glycerone phosphate. sn-Glycerol 3-phosphate + NAD+ <=> Glycerone phosphate + NADH + H+ (R00842, EC 1.1.1.94). Catalysed by glycerol-3-phosphate dehydrogenase (NAD(P)+): H3L94_00615.
* sn-Glycerol 3-phosphate <=> Glycerone phosphate. sn-Glycerol 3-phosphate + NADP+ <=> Glycerone phosphate + NADPH + H+ (R00844, EC 1.1.1.94). Catalysed by glycerol-3-phosphate dehydrogenase (NAD(P)+): H3L94_00615.
* sn-Glycerol 3-phosphate <=> 1-Acyl-sn-glycerol 3-phosphate. Acyl phosphate + sn-Glycerol 3-phosphate <=> 1-Acyl-sn-glycerol 3-phosphate + Orthophosphate (R12241, EC 2.3.1.275). Catalysed by acyl phosphate:glycerol-3-phosphate acyltransferase: plsY (H3L94_07905).
* D-Ribulose 5-phosphate <=> D-Xylulose 5-phosphate (R01529, EC 5.1.3.1). Catalysed by ribulose-phosphate 3-epimerase: rpe (H3L94_02175).
* 2-Polyprenyl-6-methoxy-1,4-benzoquinone <=> 2-Polyprenyl-3-methyl-6-methoxy-1,4-benzoquinone. 2-Polyprenyl-6-methoxy-1,4-benzoquinone + S-Adenosyl-L-methionine <=> 2-Polyprenyl-3-methyl-6-methoxy-1,4-benzoquinone + S-Adenosyl-L-homocysteine (R08774). Catalysed by demethylmenaquinone methyltransferase / 2-methoxy-6-polyprenyl-1,4-benzoquinol methylase: ubiE.
* D-Fructose 1,6-bisphosphate <=> Glycerone phosphate + D-Glyceraldehyde 3-phosphate (R01068, EC 4.1.2.13). Catalysed by fructose-bisphosphate aldolase, class II: H3L94_11285.
* D-Glyceraldehyde 3-phosphate <=> Glycerone phosphate (R01015, EC 5.3.1.1). Catalysed by triosephosphate isomerase (TIM): H3L94_11400.
* D-Glyceraldehyde 3-phosphate <=> 3-Phospho-D-glyceroyl phosphate. D-Glyceraldehyde 3-phosphate + Orthophosphate + NAD+ <=> 3-Phospho-D-glyceroyl phosphate + NADH + H+ (R01061, EC 1.2.1.12). Catalysed by glyceraldehyde 3-phosphate dehydrogenase (phosphorylating): gap (H3L94_03120).
* D-Glyceraldehyde 3-phosphate + D-Fructose 6-phosphate <=> D-Erythrose 4-phosphate + D-Xylulose 5-phosphate. D-Fructose 6-phosphate + D-Glyceraldehyde 3-phosphate <=> D-Erythrose 4-phosphate + D-Xylulose 5-phosphate (R01067, EC 2.2.1.1). Catalysed by transketolase: tkt (H3L94_03860).
* D-Glyceraldehyde 3-phosphate + Sedoheptulose 7-phosphate <=> D-Xylulose 5-phosphate + D-Ribose 5-phosphate. Sedoheptulose 7-phosphate + D-Glyceraldehyde 3-phosphate <=> D-Ribose 5-phosphate + D-Xylulose 5-phosphate (R01641, EC 2.2.1.1). Catalysed by transketolase: tkt.
* D-Ribose 5-phosphate <=> 5-Phospho-alpha-D-ribose 1-diphosphate. ATP + D-Ribose 5-phosphate <=> AMP + 5-Phospho-alpha-D-ribose 1-diphosphate (R01049, EC 2.7.6.1). Catalysed by ribose-phosphate pyrophosphokinase: H3L94_09605.
* D-Ribose 5-phosphate <=> D-Ribulose 5-phosphate (R01056, EC 5.3.1.6). Catalysed by ribose 5-phosphate isomerase A: rpiA (H3L94_07655).
* D-Glyceraldehyde 3-phosphate + Sedoheptulose 7-phosphate <=> D-Erythrose 4-phosphate + D-Fructose 6-phosphate. Sedoheptulose 7-phosphate + D-Glyceraldehyde 3-phosphate <=> D-Erythrose 4-phosphate + D-Fructose 6-phosphate (R08575, EC 2.2.1.2). Catalysed by transaldolase: tal (H3L94_06735).
* D-Fructose 6-phosphate <=> D-Fructose 1,6-bisphosphate. D-Fructose 1,6-bisphosphate + H2O <=> D-Fructose 6-phosphate + Orthophosphate (R00762, EC 3.1.3.11). Catalysed by fructose-1,6-bisphosphatase I: H3L94_06660.
* 2-Oxoadipate <=> Glutaryl-CoA. 2-Oxoadipate + CoA + NAD+ <=> Glutaryl-CoA + CO2 + NADH + H+ (R01933, EC 1.2.1.-). Catalysed by dihydrolipoyl dehydrogenase: H3L94_02350, lpdA; 2-oxoglutarate dehydrogenase E2 component (dihydrolipoamide succinyltransferase): odhB.
* Glutaryl-CoA <=> Crotonoyl-CoA. Glutaryl-CoA + Electron-transferring flavoprotein <=> Crotonoyl-CoA + Reduced electron-transferring flavoprotein + CO2 (R02488, EC 1.3.8.6). Catalysed by glutaryl-CoA dehydrogenase: H3L94_08295.
* Indole <=> L-Tryptophan. L-Serine + Indole <=> L-Tryptophan + H2O (R00674, EC 4.2.1.20). Catalysed by tryptophan synthase alpha chain: H3L94_07085; tryptophan synthase beta chain: trpB.
* S-Adenosyl-L-methionine <=> S-Adenosylmethioninamine. S-Adenosyl-L-methionine + H+ <=> S-Adenosylmethioninamine + CO2 (R00178, EC 4.1.1.50). Catalysed by S-adenosylmethionine decarboxylase: speD (H3L94_01335).
* L-Arginine <=> Agmatine. L-Arginine <=> Agmatine + CO2 (R00566, EC 4.1.1.19). Catalysed by arginine decarboxylase: H3L94_07660, speA (H3L94_11055).
* Agmatine <=> Putrescine. Agmatine + H2O <=> Putrescine + Urea (R01157, EC 3.5.3.11). Catalysed by agmatinase: speB (H3L94_05645).
* Prephenate <=> 3-(4-Hydroxyphenyl)pyruvate. Prephenate + NAD+ <=> 3-(4-Hydroxyphenyl)pyruvate + CO2 + NADH + H+ (R01728, EC 1.3.1.12). Catalysed by prephenate dehydrogenase: H3L94_10855.
* Isocitrate <=> Oxalosuccinate. Isocitrate + NADP+ <=> Oxalosuccinate + NADPH + H+ (R01899, EC 1.1.1.42). Catalysed by isocitrate dehydrogenase: icd (H3L94_05285).
* Oxalosuccinate <=> 2-Oxoglutarate. Oxalosuccinate <=> 2-Oxoglutarate + CO2 (R00268, EC 1.1.1.42). Catalysed by isocitrate dehydrogenase: icd.
* (S)-Malate <=> Fumarate. (S)-Malate <=> Fumarate + H2O (R01082, EC 4.2.1.2). Catalysed by fumarate hydratase, class I: H3L94_02840.
* D-Glucose 1-phosphate <=> alpha-D-Glucose 6-phosphate (R00959, EC 5.4.2.2). Catalysed by phosphomannomutase / phosphoglucomutase: H3L94_06110.
* alpha-D-Glucose 6-phosphate <=> beta-D-Glucose 6-phosphate (R02739, EC 5.3.1.9). Catalysed by glucose-6-phosphate isomerase: pgi (H3L94_00115).
* alpha-D-Glucose 6-phosphate <=> beta-D-Fructose 6-phosphate (R02740, EC 5.3.1.9). Catalysed by glucose-6-phosphate isomerase: pgi.
* alpha-D-Glucose 6-phosphate <=> D-Fructose 6-phosphate (R13199, EC 5.3.1.9). Catalysed by glucose-6-phosphate isomerase: pgi.
* D-Glucose 1-phosphate <=> D-Glucose 6-phosphate (R08639, EC 5.4.2.2). Catalysed by phosphomannomutase / phosphoglucomutase: H3L94_06110.
* D-Glucose 6-phosphate <=> D-Fructose 6-phosphate (R00771, EC 5.3.1.9). Catalysed by glucose-6-phosphate isomerase: pgi.
* 1D-myo-Inositol 3-phosphate <=> myo-Inositol. 1D-myo-Inositol 3-phosphate + H2O <=> myo-Inositol + Orthophosphate (R01187, EC 3.1.3.25). Catalysed by myo-inositol-1(or 4)-monophosphatase: H3L94_00720, H3L94_01200.
* L-Homoserine <=> O-Succinyl-L-homoserine. Succinyl-CoA + L-Homoserine <=> CoA + O-Succinyl-L-homoserine (R01777, EC 2.3.1.46). Catalysed by homoserine O-acetyltransferase/O-succinyltransferase: H3L94_03780.
* Succinate <=> Succinyl-CoA. ATP + Succinate + CoA <=> ADP + Orthophosphate + Succinyl-CoA (R00405, EC 6.2.1.5). Catalysed by succinyl-CoA synthetase alpha subunit: sucD (H3L94_06285); succinyl-CoA synthetase beta subunit: sucC (H3L94_06290).
* Succinate <=> Fumarate. Quinone + Succinate <=> Hydroquinone + Fumarate (R02164, EC 1.3.5.1). Catalysed by succinate dehydrogenase flavoprotein subunit: sdhA (H3L94_06770); succinate dehydrogenase iron-sulfur subunit: H3L94_06775; succinate dehydrogenase cytochrome b subunit: sdhC (H3L94_06760); succinate dehydrogenase membrane anchor subunit: sdhD (H3L94_06765).
* L-Threonine <=> Glycine. L-Threonine <=> Glycine + Acetaldehyde (R00751, EC 4.1.2.48). Catalysed by threonine aldolase: H3L94_11595.
* L-Threonine <=> 2-Oxobutanoate. L-Threonine <=> 2-Oxobutanoate + Ammonia (R00996, EC 4.3.1.19). Catalysed by threonine dehydratase: ilvA.
* Fe-coproporphyrin III <=> Coproporphyrin III. Fe-coproporphyrin III + 2 H+ <=> Coproporphyrin III + Fe2+ (R11329, EC 4.99.1.9). Catalysed by protoporphyrin/coproporphyrin ferrochelatase: H3L94_06160.
* Aminofructose 6-phosphate <=> Iminoerythrose 4-phosphate. Aminofructose 6-phosphate + D-Ribose 5-phosphate <=> Iminoerythrose 4-phosphate + Sedoheptulose 7-phosphate (R06590, EC 2.2.1.1). Catalysed by transketolase: tkt.
* AMP <=> ADP. ATP + AMP <=> 2 ADP (R00127, EC 2.7.4.3). Catalysed by adenylate kinase: adk (H3L94_07935).
* IMP <=> 1-(5'-Phosphoribosyl)-5-formamido-4-imidazolecarboxamide. IMP + H2O <=> 1-(5'-Phosphoribosyl)-5-formamido-4-imidazolecarboxamide (R01127, EC 3.5.4.10). Catalysed by phosphoribosylaminoimidazolecarboxamide formyltransferase / IMP cyclohydrolase: purH (H3L94_09720).
* IMP <=> Xanthosine 5'-phosphate. IMP + NAD+ + H2O <=> Xanthosine 5'-phosphate + NADH + H+ (R01130, EC 1.1.1.205). Catalysed by IMP dehydrogenase: guaB (H3L94_05410).
* Xanthosine 5'-phosphate <=> Xanthosine. Xanthosine 5'-phosphate + H2O <=> Xanthosine + Orthophosphate (R02719, EC 3.1.3.5). Catalysed by 5'/3'-nucleotidase: surE (H3L94_00380).
* L-Asparagine <=> L-Aspartate. L-Asparagine + H2O <=> L-Aspartate + Ammonia (R00485, EC 3.5.1.1). Catalysed by L-asparaginase: H3L94_07460.
* Ethanol <=> Acetaldehyde. Ethanol + NAD+ <=> Acetaldehyde + NADH + H+ (R00754, EC 1.1.1.1). Catalysed by alcohol dehydrogenase: H3L94_02510.
* 5-Phosphoribosylamine <=> 5-Phospho-alpha-D-ribose 1-diphosphate. 5-Phosphoribosylamine + Diphosphate + L-Glutamate <=> L-Glutamine + 5-Phospho-alpha-D-ribose 1-diphosphate + H2O (R01072, EC 2.4.2.14). Catalysed by amidophosphoribosyltransferase: purF (H3L94_07270).
* L-Leucine <=> 4-Methyl-2-oxopentanoate. L-Leucine + 2-Oxoglutarate <=> 4-Methyl-2-oxopentanoate + L-Glutamate (R01090, EC 2.6.1.42). Catalysed by branched-chain amino acid aminotransferase: ilvE.
* Apo-[acyl-carrier protein] <=> Acyl-carrier protein. CoA + Apo-[acyl-carrier protein] <=> Adenosine 3',5'-bisphosphate + Acyl-carrier protein (R01625, EC 2.7.8.7). Catalysed by holo-[acyl-carrier protein] synthase: H3L94_03850.
* 5-Phosphoribosylamine <=> 5'-Phosphoribosylglycinamide. ATP + 5-Phosphoribosylamine + Glycine <=> ADP + Orthophosphate + 5'-Phosphoribosylglycinamide (R04144, EC 6.3.4.13). Catalysed by phosphoribosylamine---glycine ligase: purD (H3L94_11575).
* 5'-Phosphoribosylglycinamide <=> 5'-Phosphoribosyl-N-formylglycinamide. 10-Formyltetrahydrofolate + 5'-Phosphoribosylglycinamide <=> Tetrahydrofolate + 5'-Phosphoribosyl-N-formylglycinamide (R04325, EC 2.1.2.2). Catalysed by phosphoribosylglycinamide formyltransferase 1: H3L94_10195.
* 5'-Phosphoribosyl-N-formylglycinamide <=> 2-(Formamido)-N1-(5'-phosphoribosyl)acetamidine. ATP + 5'-Phosphoribosyl-N-formylglycinamide + L-Glutamine + H2O <=> ADP + Orthophosphate + 2-(Formamido)-N1-(5'-phosphoribosyl)acetamidine + L-Glutamate (R04463, EC 6.3.5.3). Catalysed by phosphoribosylformylglycinamidine synthase: purL (H3L94_01800).
* 2-(Formamido)-N1-(5'-phosphoribosyl)acetamidine <=> Aminoimidazole ribotide. ATP + 2-(Formamido)-N1-(5'-phosphoribosyl)acetamidine <=> ADP + Orthophosphate + Aminoimidazole ribotide (R04208, EC 6.3.3.1). Catalysed by phosphoribosylformylglycinamidine cyclo-ligase: H3L94_00870.
* Aminoimidazole ribotide <=> 5-Carboxyamino-1-(5-phospho-D-ribosyl)imidazole. ATP + Aminoimidazole ribotide + HCO3- <=> ADP + Orthophosphate + 5-Carboxyamino-1-(5-phospho-D-ribosyl)imidazole (R07404, EC 6.3.4.18). Catalysed by 5-(carboxyamino)imidazole ribonucleotide synthase: H3L94_04105.
* 5-Carboxyamino-1-(5-phospho-D-ribosyl)imidazole <=> 1-(5-Phospho-D-ribosyl)-5-amino-4-imidazolecarboxylate (R07405, EC 5.4.99.18). Catalysed by 5-(carboxyamino)imidazole ribonucleotide mutase: purE (H3L94_05930).
* 1-(5-Phospho-D-ribosyl)-5-amino-4-imidazolecarboxylate <=> 1-(5'-Phosphoribosyl)-5-amino-4-(N-succinocarboxamide)-imidazole. ATP + 1-(5-Phospho-D-ribosyl)-5-amino-4-imidazolecarboxylate + L-Aspartate <=> ADP + Orthophosphate + 1-(5'-Phosphoribosyl)-5-amino-4-(N-succinocarboxamide)-imidazole (R04591, EC 6.3.2.6). Catalysed by phosphoribosylaminoimidazole-succinocarboxamide synthase: H3L94_06505.
* 1-(5'-Phosphoribosyl)-5-amino-4-(N-succinocarboxamide)-imidazole <=> 1-(5'-Phosphoribosyl)-5-amino-4-imidazolecarboxamide. 1-(5'-Phosphoribosyl)-5-amino-4-(N-succinocarboxamide)-imidazole <=> Fumarate + 1-(5'-Phosphoribosyl)-5-amino-4-imidazolecarboxamide (R04559, EC 4.3.2.2). Catalysed by adenylosuccinate lyase: purB (H3L94_10975).
* 1-(5'-Phosphoribosyl)-5-amino-4-imidazolecarboxamide <=> 1-(5'-Phosphoribosyl)-5-formamido-4-imidazolecarboxamide. 10-Formyltetrahydrofolate + 1-(5'-Phosphoribosyl)-5-amino-4-imidazolecarboxamide <=> Tetrahydrofolate + 1-(5'-Phosphoribosyl)-5-formamido-4-imidazolecarboxamide (R04560, EC 2.1.2.3). Catalysed by phosphoribosylaminoimidazolecarboxamide formyltransferase / IMP cyclohydrolase: purH.
* 2-Octaprenyl-6-methoxy-1,4-benzoquinone <=> 2-Octaprenyl-3-methyl-6-methoxy-1,4-benzoquinone. 2-Octaprenyl-6-methoxy-1,4-benzoquinone + S-Adenosyl-L-methionine <=> 2-Octaprenyl-3-methyl-6-methoxy-1,4-benzoquinone + S-Adenosyl-L-homocysteine (R04990). Catalysed by demethylmenaquinone methyltransferase / 2-methoxy-6-polyprenyl-1,4-benzoquinol methylase: ubiE.
* 2-Octaprenyl-3-methyl-5-hydroxy-6-methoxy-1,4-benzoquinone <=> Ubiquinone-8. 2-Octaprenyl-3-methyl-5-hydroxy-6-methoxy-1,4-benzoquinone + S-Adenosyl-L-methionine <=> Ubiquinone-8 + S-Adenosyl-L-homocysteine (R05614, EC 2.1.1.64). Catalysed by 2-polyprenyl-6-hydroxyphenyl methylase / 3-demethylubiquinone-9 3-methyltransferase: ubiG.
* Ethanol <=> Acetaldehyde. Ethanol + Ubiquinone <=> Acetaldehyde + Ubiquinol (R09479, EC 1.1.5.5). Catalysed by alcohol dehydrogenase (quinone), cytochrome c subunit: H3L94_10790.
* UDP-glucose <=> D-Glucose 1-phosphate. UTP + D-Glucose 1-phosphate <=> Diphosphate + UDP-glucose (R00289, EC 2.7.7.9). Catalysed by UTP--glucose-1-phosphate uridylyltransferase: galU (H3L94_10425).
* Prephytoene diphosphate <=> all-trans-Phytoene + Diphosphate (R07270, EC 2.5.1.32). Catalysed by 15-cis-phytoene synthase: hpnD.
* Enzyme N6-(dihydrolipoyl)lysine + NAD+ <=> Enzyme N6-(lipoyl)lysine + NADH + H+ (R07618, EC 1.8.1.4). Catalysed by dihydrolipoyl dehydrogenase: H3L94_02350, lpdA.

## Other genes on the map
* plsX (H3L94_09870): phosphate acyltransferase PlsX [K03621; EC 2.3.1.274]
* H3L94_10905: VCBS repeat-containing protein [K21162]

## Modules complete in this genome
* Valine/isoleucine biosynthesis, pyruvate => valine / 2-oxobutanoate => isoleucine (M00019)
* Cysteine biosynthesis, serine => cysteine (M00021)
* Shikimate pathway, phosphoenolpyruvate + erythrose-4P => chorismate (M00022)
* Tryptophan biosynthesis, chorismate => tryptophan (M00023)
* Phenylalanine biosynthesis, chorismate => phenylpyruvate => phenylalanine (M00024)
* Histidine biosynthesis, PRPP => histidine (M00026)
* Glyoxylate cycle (M00012)
* Threonine biosynthesis, aspartate => homoserine => threonine (M00018)
* Heme biosynthesis, plants and bacteria, glutamate => heme (M00121)
* Leucine biosynthesis, 2-oxoisovalerate => 2-oxoisocaproate (M00432)
* dTDP-L-Rha biosynthesis, Glc-1P => dTDP-L-Rha (M00793)
